AGORA2 Staphylococcus aureus 08BA02176: Citric acid cycle
Organism: Staphylococcus aureus 08BA02176
22 reactions and 23 genes.

- Citrate ⇌ cis-Aconitate + H2O in the cytosol. aconitase (half-reaction A, Citrate hydro-lyase) (EC 4.2.1.3), encoded by C248_RS06890 and unknown gene. MetaNetX MNXR443.
- cis-Aconitate + H2O ⇌ Isocitrate in the cytosol. aconitase (half-reaction B, Isocitrate hydro-lyase) (EC 4.2.1.3), encoded by C248_RS06890 and unknown gene. MetaNetX MNXR30609.
- Isocitrate + NAD+ → 2-Oxoglutarate + CO2 + NADH in the cytosol. isocitrate dehydrogenase NAD irreversible, no gene assigned.
- CO2 + Reduced ferredoxin + Succinyl-CoA ⇌ 2-Oxoglutarate + CoA + Oxidized ferredoxin + H+ in the cytosol. 2-oxoglutarate synthase (rev) (EC 1.2.7.3), encoded by C248_RS06550 or C248_RS06555. MetaNetX MNXR84838.
- 2-Oxoglutarate + H+ + Thiamine diphosphate → 3-Carboxy-1-hydroxypropyl-ThPP + CO2 in the cytosol. 2-oxoglutarate dehydrogenase (EC 1.2.4.2), encoded by 1229492.3.1374_12.peg or 1229492.3.1375_11.peg. MetaNetX MNXR70375.
- 3-Carboxy-1-hydroxypropyl-ThPP + lipoamide ⇌ S-Succinyldihydrolipoamide + Thiamine diphosphate in the cytosol. 3-Carboxy-1-hydroxypropyl-ThPP:lipoamide (EC 1.2.4.2), encoded by 1229492.3.1374_12.peg or 1229492.3.1375_11.peg. MetaNetX MNXR79613.
- Isocitrate + NADP+ → 2-Oxoglutarate + CO2 + NADPH in the cytosol. Isocitrate Dehydrogenase (NADP) (EC 1.1.1.42), encoded by 1229492.3.1648_7.peg.
- Citrate + CoA + H+ ⇌ Acetyl-CoA + H2O + Oxaloacetate in the cytosol. Oxaloacetate synthase, reversible (EC 2.3.3.1, 2.3.3.3, 4.1.3.7), encoded by 1229492.3.1649.peg. MetaNetX MNXR1298.
- L-malate + NAD+ ⇌ H+ + NADH + Oxaloacetate in the cytosol. Malate Dehydrogenase (EC 1.1.1.299, 1.1.1.37), encoded by 1229492.3.222_38.peg or 1229492.3.2464_38.peg. Rhea 21435; KEGG R00342; MetaNetX MNXR101439.
- ATP + Oxaloacetate → ADP + CO2 + Phosphoenolpyruvate in the cytosol. phosphoenolpyruvate carboxykinase (EC 4.1.1.49), encoded by 1229492.3.1738_20.peg.
- FADH2 + Ubiquinone-8 ⇌ FAD + Ubiquinol-8 in the cytosol. succinate dehyrdogenase (EC 1.3.99.1), encoded by (C248_RS05810 and C248_RS05815) or C248_RS05805. MetaNetX MNXR84240.
- Fumarate + Ubiquinol-8 → Ubiquinone-8 + Succinate in the cytosol. fumarate reductase (EC 1.3.99.1), no gene assigned.
- FAD + Succinate ⇌ FADH2 + Fumarate in the cytosol. succinate dehydrogenase (EC 1.3.5.2), encoded by C248_RS05810 and C248_RS05805 and C248_RS05815. MetaNetX MNXR82874.
- Fumarate + H2O ⇌ L-malate in the cytosol. Fumarase (EC 4.2.1.2), encoded by 1229492.3.1787_36.peg. Rhea 12463; KEGG R01082; MetaNetX MNXR99705.
- FAD + L-malate → FADH2 + Oxaloacetate in the cytosol. (S)-Malate:FAD oxidoreductase, irreversible, encoded by C248_RS13325 or C248_RS12060.
- L-malate + Ubiquinone-8 → Oxaloacetate + Ubiquinol-8 in the cytosol. Malate dehydrogenase (ubiquinone 8 as acceptor) (EC 1.1.5.4), encoded by 1229492.3.2230_40.peg. MetaNetX MNXR69427.
- L-malate + Menaquinone 8 → Menaquinol 8 + Oxaloacetate in the cytosol. Malate dehydrogenase (menaquinone 8 as acceptor) (EC 1.1.5.4), encoded by 1229492.3.2230_40.peg. MetaNetX MNXR26688.
- L-malate + NAD+ → CO2 + NADH + Pyruvate in the cytosol. malic enzyme (NAD) (EC 1.1.1.38), encoded by C248_RS04255. MetaNetX MNXR3470.
- Ubiquinone-8 + Succinate → Fumarate + Ubiquinol-8 in the cytosol. succinate dehydrogenase (irreversible) (EC 1.3.5.2), encoded by 1229492.3.1106_32.peg or 1229492.3.1107_27.peg or 1229492.3.1108_28.peg. MetaNetX MNXR69008.
- Menaquinone 8 + Succinate → Fumarate + Menaquinol 8 in the cytosol. succinate dehydrogenase (irreversible) (menaquinone8), encoded by 1229492.3.1106_32.peg or 1229492.3.1107_27.peg or 1229492.3.1108_28.peg.
- ATP + CoA + Succinate ⇌ ADP + phosphate + Succinyl-CoA in the cytosol. succinyl-CoA synthetase (ADP-forming) (EC 6.2.1.5), encoded by 1229492.3.1204_21.peg or 1229492.3.1205_20.peg. MetaNetX MNXR4958.
- dihydrolipoamide + Succinyl-CoA → S-Succinyldihydrolipoamide + CoA in the cytosol. succinyl-CoA:enzyme N6-(dihydrolipoyl)lysine S-succinyltransferase, irreversible, encoded by 1229492.3.1374_12.peg or 1229492.3.1375_11.peg.